Galactose metabolism - Escherichia coli DH1
KEGG pathway edj00052
Organism: Escherichia coli DH1 (Prokaryotes > Bacteria > Enterobacteria > Escherichia)
Derived from the reference map by orthology, which does not show that the pathway is active here.
Class: Metabolism > Carbohydrate metabolism

Galactose degradation, Leloir pathway, galactose => alpha-D-glucose-1P (module M00632, complete in this genome)
Step 1: D-Galactose <=> alpha-D-Galactose (R10619, EC 5.1.3.3). Catalysed by aldose 1-epimerase: galM (ECDH1ME8569_0709), yihR (ECDH1ME8569_3750).
Step 2: alpha-D-Galactose => alpha-D-Galactose 1-phosphate. ATP + alpha-D-Galactose <=> ADP + alpha-D-Galactose 1-phosphate (R01092, EC 2.7.1.6). Catalysed by galactokinase: galK (ECDH1ME8569_0710).
Step 3: alpha-D-Galactose 1-phosphate + UDP-glucose <=> UDP-alpha-D-galactose + D-Glucose 1-phosphate. UDP-glucose + alpha-D-Galactose 1-phosphate <=> D-Glucose 1-phosphate + UDP-alpha-D-galactose (R00955, EC 2.7.7.12). Catalysed by UDPglucose--hexose-1-phosphate uridylyltransferase: galT (ECDH1ME8569_0711).
Step 4: UDP-alpha-D-galactose <=> UDP-glucose. UDP-glucose <=> UDP-alpha-D-galactose (R00291, EC 5.1.3.2). Catalysed by UDP-glucose 4-epimerase: galE (ECDH1ME8569_0712).

Galactonate degradation, De Ley-Doudoroff pathway, galactonate => glycerate-3P (module M00552, complete in this genome)
Step 1: D-Galactonate => 2-Dehydro-3-deoxy-D-galactonate. D-Galactonate <=> 2-Dehydro-3-deoxy-D-galactonate + H2O (R03033, EC 4.2.1.6). Catalysed by galactonate dehydratase: dgoD (ECDH1ME8569_3579).
Step 2: 2-Dehydro-3-deoxy-D-galactonate => 2-Dehydro-3-deoxy-6-phospho-D-galactonate. ATP + 2-Dehydro-3-deoxy-D-galactonate <=> ADP + 2-Dehydro-3-deoxy-6-phospho-D-galactonate (R03387, EC 2.7.1.58). Catalysed by 2-dehydro-3-deoxygalactonokinase: dgoK (ECDH1ME8569_3581).
Step 3: 2-Dehydro-3-deoxy-6-phospho-D-galactonate => D-Glyceraldehyde 3-phosphate. 2-Dehydro-3-deoxy-6-phospho-D-galactonate <=> Pyruvate + D-Glyceraldehyde 3-phosphate (R01064, EC 4.1.2.21). Catalysed by 2-dehydro-3-deoxyphosphogalactonate aldolase: dgoA (ECDH1ME8569_3580).
Step 4: D-Glyceraldehyde 3-phosphate => 3-Phospho-D-glyceroyl phosphate. D-Glyceraldehyde 3-phosphate + Orthophosphate + NAD+ <=> 3-Phospho-D-glyceroyl phosphate + NADH + H+ (R01061, EC 1.2.1.12). Catalysed by glyceraldehyde 3-phosphate dehydrogenase (phosphorylating): gapA (ECDH1ME8569_1723).
Step 5: 3-Phospho-D-glyceroyl phosphate => 3-Phospho-D-glycerate. ATP + 3-Phospho-D-glycerate <=> ADP + 3-Phospho-D-glyceroyl phosphate (R01512, EC 2.7.2.3). Catalysed by phosphoglycerate kinase: pgk (ECDH1ME8569_2827).

Further reactions
  UDP-alpha-D-galactose <=> UDP-alpha-D-galactofuranose (R00505, EC 5.4.99.9). Catalysed by UDP-galactopyranose mutase: glf (ECDH1ME8569_1973).
  D-Tagatose 6-phosphate <=> D-Tagatose 1,6-bisphosphate. D-Tagatose 6-phosphate + ATP <=> D-Tagatose 1,6-bisphosphate + ADP (R03236, EC 2.7.1.11). Catalysed by 6-phosphofructokinase 1: pfkA (ECDH1ME8569_3785); 6-phosphofructokinase 2: pfkB (ECDH1ME8569_1667).
  D-Tagatose 1,6-bisphosphate <=> Glycerone phosphate + D-Glyceraldehyde 3-phosphate (R01069, EC 4.1.2.40). Catalysed by tagatose 1,6-diphosphate aldolase GatY/KbaY: kbaY (ECDH1ME8569_3028), gatY (ECDH1ME8569_2030); D-tagatose-1,6-bisphosphate aldolase subunit GatZ/KbaZ: kbaZ (ECDH1ME8569_3023), gatZ (ECDH1ME8569_2029).
  D-Tagatose 6-phosphate <=> D-Tagatose 1,6-bisphosphate. CTP + D-Tagatose 6-phosphate <=> CDP + D-Tagatose 1,6-bisphosphate (R03237, EC 2.7.1.11). Catalysed by 6-phosphofructokinase 1: pfkA; 6-phosphofructokinase 2: pfkB.
  D-Tagatose 6-phosphate <=> D-Tagatose 1,6-bisphosphate. UTP + D-Tagatose 6-phosphate <=> UDP + D-Tagatose 1,6-bisphosphate (R03238, EC 2.7.1.11). Catalysed by 6-phosphofructokinase 1: pfkA; 6-phosphofructokinase 2: pfkB.
  D-Tagatose 6-phosphate <=> D-Tagatose 1,6-bisphosphate. ITP + D-Tagatose 6-phosphate <=> IDP + D-Tagatose 1,6-bisphosphate (R03239, EC 2.7.1.11). Catalysed by 6-phosphofructokinase 1: pfkA; 6-phosphofructokinase 2: pfkB.
  Galactitol => Galactitol 1-phosphate. Galactitol + Protein N(pi)-phospho-L-histidine <=> Galactitol 1-phosphate + Protein histidine (R05570, EC 2.7.1.200). Catalysed by galactitol PTS system EIIA component: gatA (ECDH1ME8569_2028), sgcA (ECDH1ME8569_4159); galactitol PTS system EIIB component: sgcB (ECDH1ME8569_4162); galactitol PTS system EIIC component: gatC (ECDH1ME8569_2026), sgcC (ECDH1ME8569_4161).
  Galactitol 1-phosphate => D-Tagatose 6-phosphate. Galactitol 1-phosphate + NAD+ <=> D-Tagatose 6-phosphate + NADH + H+ (R05571, EC 1.1.1.251). Catalysed by galactitol-1-phosphate 5-dehydrogenase: gatD (ECDH1ME8569_2025).
  Lactose => alpha-D-Glucose + D-Galactose. Lactose + H2O <=> alpha-D-Glucose + D-Galactose (R01678, EC 3.2.1.23). Catalysed by beta-galactosidase: lacZ (ECDH1ME8569_0331); evolved beta-galactosidase subunit alpha: ebgA (ECDH1ME8569_2971); evolved beta-galactosidase subunit beta: ebgC (ECDH1ME8569_2972).
  alpha-D-Glucose <=> alpha-D-Glucose 6-phosphate. ATP + alpha-D-Glucose <=> ADP + alpha-D-Glucose 6-phosphate (R01786, EC 2.7.1.2). Catalysed by glucokinase: glk (ECDH1ME8569_2327).
  Galactan => D-Galactose. Galactan + H2O <=> D-Galactose + Galactan (R01105, EC 3.2.1.23). Catalysed by beta-galactosidase: lacZ.
  alpha-D-Galactosyl-(1->3)-1D-myo-inositol <=> D-Galactose + myo-Inositol. alpha-D-Galactosyl-(1->3)-1D-myo-inositol + H2O <=> myo-Inositol + D-Galactose (R01194, EC 3.2.1.22). Catalysed by alpha-galactosidase: melA (ECDH1ME8569_3978).
  Raffinose => Sucrose. Raffinose + H2O <=> D-Galactose + Sucrose (R01103, EC 3.2.1.22). Catalysed by alpha-galactosidase: melA.
  Sucrose => D-Glucose + D-Fructose. Sucrose + H2O <=> D-Fructose + D-Glucose (R00801, EC 3.2.1.20). Catalysed by alpha-glucosidase: malZ (ECDH1ME8569_0388).
  Melibiose => D-Galactose + D-Glucose. Melibiose + H2O <=> D-Galactose + D-Glucose (R01101, EC 3.2.1.22). Catalysed by alpha-galactosidase: melA.
  Stachyose => D-Galactose + Raffinose. Stachyose + H2O <=> Raffinose + D-Galactose (R03634, EC 3.2.1.22). Catalysed by alpha-galactosidase: melA.
  D-Gal alpha 1->6D-Gal alpha 1->6D-Glucose => Melibiose + D-Galactose. D-Gal alpha 1->6D-Gal alpha 1->6D-Glucose + H2O <=> D-Galactose + Melibiose (R05549, EC 3.2.1.22). Catalysed by alpha-galactosidase: melA.
  D-Glucose 1-phosphate <=> UDP-glucose. UTP + D-Glucose 1-phosphate <=> Diphosphate + UDP-glucose (R00289, EC 2.7.7.9). Catalysed by UTP--glucose-1-phosphate uridylyltransferase: galF (ECDH1ME8569_1979), galU (ECDH1ME8569_1174).
  D-Glucose 1-phosphate <=> alpha-D-Glucose 6-phosphate (R00959, EC 5.4.2.2). Catalysed by phosphoglucomutase: pgm (ECDH1ME8569_0646).
  3-beta-D-Galactosyl-sn-glycerol <=> Glycerol + D-Galactose. 3-beta-D-Galactosyl-sn-glycerol + H2O <=> D-Galactose + Glycerol (R01104, EC 3.2.1.22). Catalysed by alpha-galactosidase: melA.
  Epimelibiose <=> D-Mannose + D-Galactose. Epimelibiose + H2O <=> D-Mannose + D-Galactose (R01329, EC 3.2.1.22). Catalysed by alpha-galactosidase: melA.
  Melibiitol <=> D-Sorbitol + D-Galactose. Melibiitol + H2O <=> D-Sorbitol + D-Galactose (R02926, EC 3.2.1.22). Catalysed by alpha-galactosidase: melA.
  N-Acetyl-D-galactosamine => N-Acetyl-D-galactosamine 6-phosphate. N-Acetyl-D-galactosamine + Protein N(pi)-phospho-L-histidine <=> N-Acetyl-D-galactosamine 6-phosphate + Protein histidine (R08366, EC 2.7.1.-). Catalysed by N-acetylgalactosamine PTS system EIIB component: agaV (ECDH1ME8569_3024); N-acetylgalactosamine PTS system EIIC component: agaW (ECDH1ME8569_3025).
  D-Galactosamine 6-phosphate => D-Tagatose 6-phosphate. D-Galactosamine 6-phosphate + H2O <=> D-Tagatose 6-phosphate + Ammonia (R08365, EC 3.5.99.-). Catalysed by D-galactosamine 6-phosphate deaminase/isomerase: agaS (ECDH1ME8569_3027).
  D-Galactosamine => D-Galactosamine 6-phosphate. D-Galactosamine + Protein N(pi)-phospho-L-histidine <=> D-Galactosamine 6-phosphate + Protein histidine (R08367, EC 2.7.1.-). Catalysed by galactosamine PTS system EIIB component: agaB (ECDH1ME8569_3029); galactosamine PTS system EIIC component: agaC (ECDH1ME8569_3030); galactosamine PTS system EIID component: agaD (ECDH1ME8569_3031).

Modules complete in this genome
  Galactonate degradation, De Ley-Doudoroff pathway, galactonate => glycerate-3P (M00552)
  Galactose degradation, Leloir pathway, galactose => alpha-D-glucose-1P (M00632)
  UDP-Gal biosynthesis, Gal => UDP-Gal (M00554)
  UDP-Galf biosynthesis, UDP-Glc => UDP-Galf (M01004)
